MODELID_2795088 (MelanieFerreira/projeto): Citric Acid Cycle
Organism: Homo sapiens
15 reactions and 21 genes.

1. Succinate--CoA ligase (ADP-forming) (SUCOASm), EC 6.2.1.5
   ATP + Succinate + CoA <-> Phosphate + ADP + Succinyl-CoA  (mitochondria)
   Genes: SUCLG1 and SUCLA2

2. Succinate--CoA ligase (GDP-forming) (SUCOAS1m), EC 6.2.1.4
   GTP + Succinate + CoA <-> Phosphate + GDP + Succinyl-CoA  (mitochondria)
   Genes: SUCLG1 and SUCLG2

3. ATP-Citrate lyase (ACITL), EC 2.3.3.8, 4.1.3.6
   ATP + CoA + Citrate -> ADP + Oxaloacetate + Acetyl-CoA + Phosphate  (cytosol)
   Genes: ACLY or ACLY

4. malate dehydrogenase (MDH), EC 1.1.1.37
   NAD+ + L-Malate <-> H+ + Oxaloacetate + NADH  (cytosol)
   Genes: MDH1B or MDH1

5. fumarase (FUM), EC 4.2.1.2
   Fumarate + H2O <-> L-Malate  (cytosol)
   Genes: FH

6. aconitase (ACONT), EC 4.2.1.3
   Citrate <-> Isocitrate  (cytosol)
   Genes: IREB2 or ACO1

7. isocitrate dehydrogenase (NADP) (ICDHy), EC 1.1.1.42
   NADP+ + Isocitrate -> CO2 + NADPH + 2-Oxoglutarate  (cytosol)
   Genes: IDH1

8. Isocitrate dehydrogenase (NADP+) (ICDHyp), EC 1.1.1.42
   Isocitrate + NADP+ -> CO2 + 2-Oxoglutarate + NADPH  (peroxisome)
   Genes: IDH1

9. succinate dehydrogenase (SUCD1m), EC 1.3.99.1
   Succinate + FAD <-> Fumarate + FADH2  (mitochondria)
   Genes: ((SDHA and SDHD) and SDHC) and SDHB

10. fumarase, mitochondrial (FUMm), EC 4.2.1.2
   Fumarate + H2O <-> L-Malate  (mitochondria)
   Genes: FH

11. malate dehydrogenase, mitochondrial (MDHm), EC 1.1.1.37
   L-Malate + NAD+ <-> NADH + Oxaloacetate + H+  (mitochondria)
   Genes: MDH2

12. citrate synthase (CSm), EC 2.3.3.1, 2.3.3.16, 2.3.3.3
   Oxaloacetate + H2O + Acetyl-CoA -> Citrate + CoA + H+  (mitochondria)
   Genes: CS or CS

13. Aconitate hydratase (ACONTm), EC 4.2.1.3
   Citrate <-> Isocitrate  (mitochondria)
   Genes: ACO2

14. Isocitrate dehydrogenase (NAD+) (ICDHxm), EC 1.1.1.41
   NAD+ + Isocitrate -> NADH + 2-Oxoglutarate + CO2  (mitochondria)
   Genes: ((((((IDH3G and IDH3B) and IDH3A) or ((IDH3B and IDH3G) and IDH3A)) or ((IDH3B and IDH3G) and IDH3A)) or ((IDH3B and IDH3G) and IDH3A)) or ((IDH3G and IDH3A) and IDH3B)) or ((IDH3G and IDH3A) and IDH3B)

15. Isocitrate dehydrogenase (NADP+) (ICDHyrm), EC 1.1.1.42
   NADP+ + Isocitrate <-> NADPH + 2-Oxoglutarate + CO2  (mitochondria)
   Genes: IDH2